Purine catabolism in Clostridium botulinum A str ATCC 19397
Subsystem of AGORA2 Clostridium botulinum A str ATCC 19397, a genome-scale metabolic model of Clostridium botulinum A str ATCC 19397, version 2.01. It holds 11 reactions and 17 genes.

reaction | equation | compartment | EC | gene rule | PMID
Adenosine Deaminase | Adenosine + H2O + H+ -> Inosine + Ammonium | cytosol | 3.5.4.4 | g.1488.peg.3385 | -
Purine-Nucleoside Phosphorylase (Inosine) | Inosine + phosphate <-> Hypoxanthine + alpha-D-Ribose 1-phosphate | cytosol | 2.4.2.1, 2.4.2.15 | g.1488.peg.21 | -
Purine-Nucleoside Phosphorylase (Deoxyinosine) | Deoxyinosine + phosphate <-> 2-Deoxy-D-ribose 1-phosphate + Hypoxanthine | cytosol | 2.4.2.1, 2.4.2.4 | g.1488.peg.21 | -
Purine-Nucleoside Phosphorylase (Deoxyadenosine) | 2-deoxyadenosine + phosphate <-> 2-Deoxy-D-ribose 1-phosphate + Adenine | cytosol | 2.4.2.1 | g.1488.peg.21 | -
Purine-Nucleoside Phosphorylase (Deoxyguanosine) | Deoxyguanosine + phosphate <-> 2-Deoxy-D-ribose 1-phosphate + Guanine | cytosol | 2.4.2.1, 2.4.2.4 | g.1488.peg.21 | -
Guanine Deaminase | Guanine + H2O + H+ -> Ammonium + Xanthine | cytosol | 3.5.4.3 | ((g.1488.peg.165)) or ((g.1488.peg.3385)) | -
xanthine phosphoribosyltransferase | 5-Phospho-alpha-D-ribose 1-diphosphate + Xanthine -> Diphosphate + Xanthosine 5-phosphate | cytosol | 2.4.2.22, 2.4.2.8 | 441770.6.1108.peg or 441770.6.314.peg | -
Xanthine:NAD+ Oxidoreductase | H2O + NAD+ + Xanthine -> H+ + NADH + Urate | cytosol | 1.17.1.4 | (g.1488.peg.415 or g.1488.peg.1023 or g.1488.peg.1950 or g.1488.peg.1507) and (g.1488.peg.1639 or g.1488.peg.94 or g.1488.peg.1915) and (g.1488.peg.1772 or g.1488.peg.1989 or g.1488.peg.184) | -
Purine-Nucleoside Phosphorylase (Guanosine) | Guanosine + phosphate <-> Guanine + alpha-D-Ribose 1-phosphate | cytosol | 2.4.2.1, 2.4.2.15 | g.1488.peg.21 | -
adenosine hydrolase | Adenosine + H2O -> Adenine + D-ribose | cytosol | 3.2.2.8 | g.1488.peg.1811 | -
Ureidoglycine aminohydrolase | H2O + Ureidoglycine <-> Ammonium + (-)-Ureidoglycolate | cytosol | 3.5.3.26 | g.1488.peg.3297 | -